# Biosynthesis of amino acids - Leisingera methylohalidivorans
KEGG pathway lmd01230
Organism: Leisingera methylohalidivorans (Prokaryotes > Bacteria > Alphaproteobacteria > Leisingera)
The steps and any description are KEGG's general ones. This genome's genes are matched to them by orthology.
Only part of this genome's gene assignments is listed here.
Class: Pathway map

Valine/isoleucine biosynthesis, pyruvate => valine / 2-oxobutanoate => isoleucine (module M00019, complete in this genome):
Step 1: Pyruvate => (S)-2-Acetolactate. (S)-2-Acetolactate + CO2 <=> 2 Pyruvate (R00226, EC 2.2.1.6). Catalysed by acetolactate synthase I/II/III large subunit: METH_07350, METH_11475, METH_14765, METH_15675, METH_21880, METH_21975; acetolactate synthase I/III small subunit: METH_11480.
Step 2: (S)-2-Acetolactate <=> 3-Hydroxy-3-methyl-2-oxobutanoic acid (R05071, EC 1.1.1.86). Catalysed by ketol-acid reductoisomerase: METH_13540.
Step 3: 3-Hydroxy-3-methyl-2-oxobutanoic acid => (R)-2,3-Dihydroxy-3-methylbutanoate. (R)-2,3-Dihydroxy-3-methylbutanoate + NADP+ <=> 3-Hydroxy-3-methyl-2-oxobutanoic acid + NADPH + H+ (R04440, EC 1.1.1.86). Catalysed by ketol-acid reductoisomerase: METH_13540.
- Alternative to steps 2-3: (S)-2-Acetolactate => (R)-2,3-Dihydroxy-3-methylbutanoate. (R)-2,3-Dihydroxy-3-methylbutanoate + NADP+ <=> (S)-2-Acetolactate + NADPH + H+ (R04439, EC 1.1.1.86). Catalysed by ketol-acid reductoisomerase: METH_13540.
Step 4: (R)-2,3-Dihydroxy-3-methylbutanoate => 3-Methyl-2-oxobutanoic acid. (R)-2,3-Dihydroxy-3-methylbutanoate <=> 3-Methyl-2-oxobutanoic acid + H2O (R04441, EC 4.2.1.9). Catalysed by dihydroxy-acid dehydratase: METH_15200.
Step 5: 3-Methyl-2-oxobutanoic acid <=> L-Valine. L-Valine + 2-Oxoglutarate <=> 3-Methyl-2-oxobutanoic acid + L-Glutamate (R01214, EC 2.6.1.42). Catalysed by branched-chain amino acid aminotransferase: METH_03505, METH_20515.
Step 6: New starting compound: 2-Oxobutanoate => (S)-2-Aceto-2-hydroxybutanoate. Pyruvate + 2-Oxobutanoate <=> (S)-2-Aceto-2-hydroxybutanoate + CO2 (R08648, EC 2.2.1.6). Catalysed by acetolactate synthase I/II/III large subunit: METH_07350, METH_11475, METH_14765, METH_15675, METH_21880, METH_21975; acetolactate synthase I/III small subunit: METH_11480.
Step 7: (S)-2-Aceto-2-hydroxybutanoate <=> (R)-3-Hydroxy-3-methyl-2-oxopentanoate (R05069, EC 1.1.1.86). Catalysed by ketol-acid reductoisomerase: METH_13540.
Step 8: (R)-3-Hydroxy-3-methyl-2-oxopentanoate => (R)-2,3-Dihydroxy-3-methylpentanoate. (R)-2,3-Dihydroxy-3-methylpentanoate + NADP+ <=> (R)-3-Hydroxy-3-methyl-2-oxopentanoate + NADPH + H+ (R05068, EC 1.1.1.86). Catalysed by ketol-acid reductoisomerase: METH_13540.
Step 9: (R)-2,3-Dihydroxy-3-methylpentanoate => (S)-3-Methyl-2-oxopentanoic acid. (R)-2,3-Dihydroxy-3-methylpentanoate <=> (S)-3-Methyl-2-oxopentanoic acid + H2O (R05070, EC 4.2.1.9). Catalysed by dihydroxy-acid dehydratase: METH_15200.
Step 10: (S)-3-Methyl-2-oxopentanoic acid <=> L-Isoleucine. L-Isoleucine + 2-Oxoglutarate <=> (S)-3-Methyl-2-oxopentanoic acid + L-Glutamate (R02199, EC 2.6.1.42). Catalysed by branched-chain amino acid aminotransferase: METH_03505, METH_20515.

Lysine biosynthesis, succinyl-DAP pathway, aspartate => lysine (module M00016, complete in this genome):
Step 1: L-Aspartate => 4-Phospho-L-aspartate. ATP + L-Aspartate <=> ADP + 4-Phospho-L-aspartate (R00480, EC 2.7.2.4). Catalysed by aspartate kinase: METH_05720, METH_16495.
Step 2: 4-Phospho-L-aspartate => L-Aspartate 4-semialdehyde. L-Aspartate 4-semialdehyde + Orthophosphate + NADP+ <=> 4-Phospho-L-aspartate + NADPH + H+ (R02291, EC 1.2.1.11). Catalysed by aspartate-semialdehyde dehydrogenase: METH_18600.
Step 3: L-Aspartate 4-semialdehyde => (2S,4S)-4-Hydroxy-2,3,4,5-tetrahydrodipicolinate. L-Aspartate 4-semialdehyde + Pyruvate <=> (2S,4S)-4-Hydroxy-2,3,4,5-tetrahydrodipicolinate + H2O (R10147, EC 4.3.3.7). Catalysed by 4-hydroxy-tetrahydrodipicolinate synthase: METH_14940, METH_21640.
Step 4: (2S,4S)-4-Hydroxy-2,3,4,5-tetrahydrodipicolinate => 2,3,4,5-Tetrahydrodipicolinate. 2,3,4,5-Tetrahydrodipicolinate + NAD+ + H2O <=> (2S,4S)-4-Hydroxy-2,3,4,5-tetrahydrodipicolinate + NADH + H+ (R04198, EC 1.17.1.8). Catalysed by 4-hydroxy-tetrahydrodipicolinate reductase: METH_00025. Alternatively: 2,3,4,5-Tetrahydrodipicolinate + NADP+ + H2O <=> (2S,4S)-4-Hydroxy-2,3,4,5-tetrahydrodipicolinate + NADPH + H+ (R04199, EC 1.17.1.8). Catalysed by 4-hydroxy-tetrahydrodipicolinate reductase: METH_00025.
Step 5: 2,3,4,5-Tetrahydrodipicolinate => N-Succinyl-2-L-amino-6-oxoheptanedioate. Succinyl-CoA + 2,3,4,5-Tetrahydrodipicolinate + H2O <=> CoA + N-Succinyl-2-L-amino-6-oxoheptanedioate (R04365, EC 2.3.1.117). Catalysed by 2,3,4,5-tetrahydropyridine-2,6-dicarboxylate N-succinyltransferase: METH_20940.
Step 6: N-Succinyl-2-L-amino-6-oxoheptanedioate => N-Succinyl-LL-2,6-diaminoheptanedioate. N-Succinyl-LL-2,6-diaminoheptanedioate + 2-Oxoglutarate <=> N-Succinyl-2-L-amino-6-oxoheptanedioate + L-Glutamate (R04475, EC 2.6.1.17). Catalysed by acetylornithine/N-succinyldiaminopimelate aminotransferase: METH_05260.
Step 7: N-Succinyl-LL-2,6-diaminoheptanedioate => LL-2,6-Diaminoheptanedioate. N-Succinyl-LL-2,6-diaminoheptanedioate + H2O <=> Succinate + LL-2,6-Diaminoheptanedioate (R02734, EC 3.5.1.18). Catalysed by succinyl-diaminopimelate desuccinylase: METH_20905.
Step 8: LL-2,6-Diaminoheptanedioate <=> meso-2,6-Diaminoheptanedioate (R02735, EC 5.1.1.7). Catalysed by diaminopimelate epimerase: METH_20625.
Step 9: meso-2,6-Diaminoheptanedioate => L-Lysine. meso-2,6-Diaminoheptanedioate <=> L-Lysine + CO2 (R00451, EC 4.1.1.20). Catalysed by diaminopimelate decarboxylase: METH_03225.

Shikimate pathway, phosphoenolpyruvate + erythrose-4P => chorismate (module M00022, complete in this genome):
Step 1: Phosphoenolpyruvate + D-Erythrose 4-phosphate => 2-Dehydro-3-deoxy-D-arabino-heptonate 7-phosphate. Phosphoenolpyruvate + D-Erythrose 4-phosphate + H2O <=> 2-Dehydro-3-deoxy-D-arabino-heptonate 7-phosphate + Orthophosphate (R01826, EC 2.5.1.54). Catalysed by 3-deoxy-7-phosphoheptulonate synthase: METH_01215, METH_08340.
Step 2: 2-Dehydro-3-deoxy-D-arabino-heptonate 7-phosphate => 3-Dehydroquinate. 2-Dehydro-3-deoxy-D-arabino-heptonate 7-phosphate <=> 3-Dehydroquinate + Orthophosphate (R03083, EC 4.2.3.4). Catalysed by 3-dehydroquinate synthase: METH_10290.
Step 3: 3-Dehydroquinate => 3-Dehydroshikimate. 3-Dehydroquinate <=> 3-Dehydroshikimate + H2O (R03084, EC 4.2.1.10). Catalysed by 3-dehydroquinate dehydratase II: METH_08835.
Step 4: 3-Dehydroshikimate => Shikimate. Shikimate + NADP+ <=> 3-Dehydroshikimate + NADPH + H+ (R02413, EC 1.1.1.25). Catalysed by shikimate dehydrogenase: METH_20135.
Step 5: Shikimate => Shikimate 3-phosphate. ATP + Shikimate <=> ADP + Shikimate 3-phosphate (R02412, EC 2.7.1.71). Catalysed by shikimate kinase: METH_10295.
Step 6: Shikimate 3-phosphate => 5-O-(1-Carboxyvinyl)-3-phosphoshikimate. Phosphoenolpyruvate + Shikimate 3-phosphate <=> Orthophosphate + 5-O-(1-Carboxyvinyl)-3-phosphoshikimate (R03460, EC 2.5.1.19). Catalysed by 3-phosphoshikimate 1-carboxyvinyltransferase: METH_15545.
Step 7: 5-O-(1-Carboxyvinyl)-3-phosphoshikimate => Chorismate. 5-O-(1-Carboxyvinyl)-3-phosphoshikimate <=> Chorismate + Orthophosphate (R01714, EC 4.2.3.5). Catalysed by chorismate synthase: METH_20565.

Tryptophan biosynthesis, chorismate => tryptophan (module M00023, complete in this genome):
Step 1: Chorismate => Anthranilate. Chorismate + Ammonia <=> Anthranilate + Pyruvate + H2O (R00985, EC 4.1.3.27). Catalysed by anthranilate synthase component I: METH_08900; anthranilate synthase component II: METH_08910. Alternatively: Chorismate + L-Glutamine <=> Anthranilate + Pyruvate + L-Glutamate (R00986, EC 4.1.3.27). Catalysed by anthranilate synthase component I: METH_08900; anthranilate synthase component II: METH_08910.
Step 2: Anthranilate => N-(5-Phospho-D-ribosyl)anthranilate. N-(5-Phospho-D-ribosyl)anthranilate + Diphosphate <=> Anthranilate + 5-Phospho-alpha-D-ribose 1-diphosphate (R01073, EC 2.4.2.18). Catalysed by anthranilate phosphoribosyltransferase: trpD (METH_08915).
Step 3: N-(5-Phospho-D-ribosyl)anthranilate <=> 1-(2-Carboxyphenylamino)-1-deoxy-D-ribulose 5-phosphate (R03509, EC 5.3.1.24). Catalysed by phosphoribosylanthranilate isomerase: METH_16115.
Step 4: 1-(2-Carboxyphenylamino)-1-deoxy-D-ribulose 5-phosphate => Indoleglycerol phosphate. 1-(2-Carboxyphenylamino)-1-deoxy-D-ribulose 5-phosphate <=> Indoleglycerol phosphate + CO2 + H2O (R03508, EC 4.1.1.48). Catalysed by indole-3-glycerol phosphate synthase: METH_08925.
Step 5: Indoleglycerol phosphate => L-Tryptophan. L-Serine + Indoleglycerol phosphate <=> L-Tryptophan + D-Glyceraldehyde 3-phosphate + H2O (R02722, EC 4.2.1.20). Catalysed by tryptophan synthase alpha chain: trpA (METH_16090); tryptophan synthase beta chain: METH_16110.

Ornithine biosynthesis, glutamate => ornithine (module M00028, complete in this genome):
Step 1: L-Glutamate => N-Acetyl-L-glutamate. Acetyl-CoA + L-Glutamate <=> CoA + N-Acetyl-L-glutamate (R00259, EC 2.3.1.1). Catalysed by glutamate N-acetyltransferase / amino-acid N-acetyltransferase: METH_19845.
Step 2: N-Acetyl-L-glutamate => N-Acetyl-L-glutamate 5-phosphate. ATP + N-Acetyl-L-glutamate <=> ADP + N-Acetyl-L-glutamate 5-phosphate (R02649, EC 2.7.2.8). Catalysed by acetylglutamate kinase: METH_01350.
Step 3: N-Acetyl-L-glutamate 5-phosphate => N-Acetyl-L-glutamate 5-semialdehyde. N-Acetyl-L-glutamate 5-semialdehyde + Orthophosphate + NADP+ <=> N-Acetyl-L-glutamate 5-phosphate + NADPH + H+ (R03443, EC 1.2.1.38). Catalysed by N-acetyl-gamma-glutamyl-phosphate reductase: METH_08995.
Step 4: N-Acetyl-L-glutamate 5-semialdehyde => N-Acetylornithine. N-Acetylornithine + 2-Oxoglutarate <=> N-Acetyl-L-glutamate 5-semialdehyde + L-Glutamate (R02283, EC 2.6.1.11). Catalysed by acetylornithine/N-succinyldiaminopimelate aminotransferase: METH_05260.
Step 5: N-Acetylornithine => L-Ornithine. N-Acetylornithine + H2O <=> Acetate + L-Ornithine (R00669, EC 3.5.1.16). Catalysed by acetylornithine deacetylase: METH_12280, METH_21815. Alternatively: N-Acetylornithine + L-Glutamate <=> L-Ornithine + N-Acetyl-L-glutamate (R02282, EC 2.3.1.35). Catalysed by glutamate N-acetyltransferase / amino-acid N-acetyltransferase: METH_19845.

Glycolysis, core module involving three-carbon compounds (module M00002, complete in this genome):
Step 1: Glycerone phosphate <=> D-Glyceraldehyde 3-phosphate. D-Glyceraldehyde 3-phosphate <=> Glycerone phosphate (R01015, EC 5.3.1.1). Catalysed by triosephosphate isomerase (TIM): METH_11655.
Step 2: D-Glyceraldehyde 3-phosphate <=> 3-Phospho-D-glyceroyl phosphate. D-Glyceraldehyde 3-phosphate + Orthophosphate + NAD+ <=> 3-Phospho-D-glyceroyl phosphate + NADH + H+ (R01061, EC 1.2.1.12). Catalysed by glyceraldehyde 3-phosphate dehydrogenase (phosphorylating): gapA (METH_03645), gapA (METH_09075), METH_14070.
Step 3: 3-Phospho-D-glyceroyl phosphate <=> 3-Phospho-D-glycerate. ATP + 3-Phospho-D-glycerate <=> ADP + 3-Phospho-D-glyceroyl phosphate (R01512, EC 2.7.2.3). Catalysed by phosphoglycerate kinase: pgk (METH_09235).
Step 4: 3-Phospho-D-glycerate <=> 2-Phospho-D-glycerate. 2-Phospho-D-glycerate <=> 3-Phospho-D-glycerate (R01518, EC 5.4.2.12). Catalysed by 2,3-bisphosphoglycerate-independent phosphoglycerate mutase: METH_18775.
Step 5: 2-Phospho-D-glycerate <=> Phosphoenolpyruvate. 2-Phospho-D-glycerate <=> Phosphoenolpyruvate + H2O (R00658, EC 4.2.1.11). Catalysed by enolase 1/2/3: eno (METH_10790).
Step 6: Phosphoenolpyruvate => Pyruvate. ATP + Pyruvate <=> ADP + Phosphoenolpyruvate (R00200, EC 2.7.1.40). Catalysed by pyruvate kinase: METH_02385.

Pentose phosphate pathway, non-oxidative phase, fructose-6P => ribose-5P (module M00007, complete in this genome):
Step 1: D-Fructose 6-phosphate + D-Glyceraldehyde 3-phosphate <=> D-Erythrose 4-phosphate + D-Xylulose 5-phosphate (R01067, EC 2.2.1.1). Catalysed by transketolase: METH_09060.
Step 2: D-Erythrose 4-phosphate + D-Fructose 6-phosphate <=> Sedoheptulose 7-phosphate + D-Glyceraldehyde 3-phosphate. Sedoheptulose 7-phosphate + D-Glyceraldehyde 3-phosphate <=> D-Erythrose 4-phosphate + D-Fructose 6-phosphate (R08575, EC 2.2.1.2). Catalysed by transaldolase: METH_13955.
Step 3: Sedoheptulose 7-phosphate + D-Glyceraldehyde 3-phosphate <=> D-Ribose 5-phosphate + D-Xylulose 5-phosphate (R01641, EC 2.2.1.1). Catalysed by transketolase: METH_09060.
Step 4: D-Xylulose 5-phosphate <=> D-Ribulose 5-phosphate. D-Ribulose 5-phosphate <=> D-Xylulose 5-phosphate (R01529, EC 5.1.3.1). Catalysed by ribulose-phosphate 3-epimerase: METH_03615.
Step 5: D-Ribulose 5-phosphate <=> D-Ribose 5-phosphate. D-Ribose 5-phosphate <=> D-Ribulose 5-phosphate (R01056, EC 5.3.1.6). Catalysed by ribose 5-phosphate isomerase A: METH_05565; ribose 5-phosphate isomerase B: METH_15220.

Serine biosynthesis, glycerate-3P => serine (module M00020, complete in this genome):
Step 1: 3-Phospho-D-glycerate <=> 3-Phosphonooxypyruvate. 3-Phospho-D-glycerate + NAD+ <=> 3-Phosphonooxypyruvate + NADH + H+ (R01513, EC 1.1.1.95). Catalysed by D-3-phosphoglycerate dehydrogenase / 2-oxoglutarate reductase: METH_21035.
Step 2: 3-Phosphonooxypyruvate <=> O-Phospho-L-serine. O-Phospho-L-serine + 2-Oxoglutarate <=> 3-Phosphonooxypyruvate + L-Glutamate (R04173, EC 2.6.1.52). Catalysed by phosphoserine aminotransferase: METH_21030.
Step 3: O-Phospho-L-serine => L-Serine. O-Phospho-L-serine + H2O <=> L-Serine + Orthophosphate (R00582, EC 3.1.3.3). Catalysed by phosphoserine phosphatase: METH_21025.

Citrate cycle, first carbon oxidation, oxaloacetate => 2-oxoglutarate (module M00010, complete in this genome):
Step 1: Oxaloacetate + Acetyl-CoA => Citrate. Citrate + CoA <=> Acetyl-CoA + H2O + Oxaloacetate (R00351, EC 2.3.3.1). Catalysed by citrate synthase: gltA (METH_08955).
Step 2: Citrate => Isocitrate. Citrate <=> cis-Aconitate + H2O (R01325, EC 4.2.1.3). Catalysed by aconitate hydratase: METH_08010. Then: Isocitrate <=> cis-Aconitate + H2O (R01900, EC 4.2.1.3). Catalysed by aconitate hydratase: METH_08010. Alternatively: Citrate <=> Isocitrate (R01324, EC 4.2.1.3). Catalysed by aconitate hydratase: METH_08010.
Step 3: Isocitrate => 2-Oxoglutarate. Isocitrate + NADP+ <=> Oxalosuccinate + NADPH + H+ (R01899, EC 1.1.1.42). Catalysed by isocitrate dehydrogenase: METH_03905. Then: Oxalosuccinate <=> 2-Oxoglutarate + CO2 (R00268, EC 1.1.1.42). Catalysed by isocitrate dehydrogenase: METH_03905. Alternatively: Isocitrate + NADP+ <=> 2-Oxoglutarate + CO2 + NADPH + H+ (R00267, EC 1.1.1.42). Catalysed by isocitrate dehydrogenase: METH_03905.

Proline biosynthesis, glutamate => proline (module M00015, complete in this genome):
Step 1: L-Glutamate => L-Glutamyl 5-phosphate. ATP + L-Glutamate <=> ADP + L-Glutamyl 5-phosphate (R00239, EC 2.7.2.11). Catalysed by glutamate 5-kinase: METH_08790.
Step 2: L-Glutamyl 5-phosphate => L-Glutamate 5-semialdehyde. L-Glutamate 5-semialdehyde + Orthophosphate + NADP+ <=> L-Glutamyl 5-phosphate + NADPH + H+ (R03313, EC 1.2.1.41). Catalysed by glutamate-5-semialdehyde dehydrogenase: proA (METH_08795).
Step 3: L-Glutamate 5-semialdehyde => (S)-1-Pyrroline-5-carboxylate. L-Glutamate 5-semialdehyde <=> (S)-1-Pyrroline-5-carboxylate + H2O (R03314). Non-enzymatic.
Step 4: (S)-1-Pyrroline-5-carboxylate => L-Proline. L-Proline + NADP+ <=> (S)-1-Pyrroline-5-carboxylate + NADPH + H+ (R01251, EC 1.5.1.2). Catalysed by pyrroline-5-carboxylate reductase: METH_05045, METH_18065.

Arginine biosynthesis, ornithine => arginine (module M00844, complete in this genome):
Step 1: Carbamoyl phosphate + L-Ornithine => L-Citrulline. Carbamoyl phosphate + L-Ornithine <=> Orthophosphate + L-Citrulline (R01398, EC 2.1.3.3). Catalysed by ornithine carbamoyltransferase: METH_05265.
Step 2: L-Citrulline + L-Aspartate => N-(L-Arginino)succinate. ATP + L-Citrulline + L-Aspartate <=> AMP + Diphosphate + N-(L-Arginino)succinate (R01954, EC 6.3.4.5). Catalysed by argininosuccinate synthase: METH_20025.
Step 3: N-(L-Arginino)succinate => L-Arginine + Fumarate. N-(L-Arginino)succinate <=> Fumarate + L-Arginine (R01086, EC 4.3.2.1). Catalysed by argininosuccinate lyase: METH_03210.

Cysteine biosynthesis, serine => cysteine (module M00021, complete in this genome):
Step 1: L-Serine => O-Acetyl-L-serine. L-Serine + Acetyl-CoA <=> O-Acetyl-L-serine + CoA (R00586, EC 2.3.1.30). Catalysed by serine O-acetyltransferase: METH_09260.
Step 2: O-Acetyl-L-serine + Hydrogen sulfide => L-Cysteine. O-Acetyl-L-serine + Hydrogen sulfide <=> L-Cysteine + Acetate (R00897, EC 2.5.1.47). Catalysed by cysteine synthase: METH_10360, METH_16960.

Histidine biosynthesis, PRPP => histidine (module M00026, partly present):
Step 1: 5-Phospho-alpha-D-ribose 1-diphosphate => 1-(5-Phospho-D-ribosyl)-ATP. 1-(5-Phospho-D-ribosyl)-ATP + Diphosphate <=> ATP + 5-Phospho-alpha-D-ribose 1-diphosphate (R01071, EC 2.4.2.17). Catalysed by ATP phosphoribosyltransferase: hisG (METH_04050).
Step 2: 1-(5-Phospho-D-ribosyl)-ATP => Phosphoribosyl-AMP. 1-(5-Phospho-D-ribosyl)-ATP + H2O <=> Phosphoribosyl-AMP + Diphosphate (R04035, EC 3.6.1.31). Catalysed by phosphoribosyl-ATP pyrophosphohydrolase: METH_12705.
Step 3: Phosphoribosyl-AMP => 5-(5-Phospho-D-ribosylaminoformimino)-1-(5-phosphoribosyl)-imidazole-4-carboxamide. Phosphoribosyl-AMP + H2O <=> 5-(5-Phospho-D-ribosylaminoformimino)-1-(5-phosphoribosyl)-imidazole-4-carboxamide (R04037, EC 3.5.4.19). Catalysed by phosphoribosyl-AMP cyclohydrolase: METH_10140.
Step 4: 5-(5-Phospho-D-ribosylaminoformimino)-1-(5-phosphoribosyl)-imidazole-4-carboxamide <=> N-(5'-Phospho-D-1'-ribulosylformimino)-5-amino-1-(5''-phospho-D-ribosyl)-4-imidazolecarboxamide (R04640, EC 5.3.1.16). Catalysed by phosphoribosylformimino-5-aminoimidazole carboxamide ribotide isomerase: METH_09425, METH_12680.
Step 5: N-(5'-Phospho-D-1'-ribulosylformimino)-5-amino-1-(5''-phospho-D-ribosyl)-4-imidazolecarboxamide => D-erythro-1-(Imidazol-4-yl)glycerol 3-phosphate. N-(5'-Phospho-D-1'-ribulosylformimino)-5-amino-1-(5''-phospho-D-ribosyl)-4-imidazolecarboxamide + L-Glutamine <=> D-erythro-1-(Imidazol-4-yl)glycerol 3-phosphate + 1-(5'-Phosphoribosyl)-5-amino-4-imidazolecarboxamide + L-Glutamate (R04558, EC 4.3.2.10). Catalysed by imidazole glycerol-phosphate synthase subunit HisF: METH_12700; imidazole glycerol-phosphate synthase subunit HisH: METH_12655.
Step 6: D-erythro-1-(Imidazol-4-yl)glycerol 3-phosphate => 3-(Imidazol-4-yl)-2-oxopropyl phosphate. D-erythro-1-(Imidazol-4-yl)glycerol 3-phosphate <=> 3-(Imidazol-4-yl)-2-oxopropyl phosphate + H2O (R03457, EC 4.2.1.19). Catalysed by imidazoleglycerol-phosphate dehydratase: hisB (METH_12650).
Step 7: 3-(Imidazol-4-yl)-2-oxopropyl phosphate => L-Histidinol phosphate. L-Histidinol phosphate + 2-Oxoglutarate <=> 3-(Imidazol-4-yl)-2-oxopropyl phosphate + L-Glutamate (R03243, EC 2.6.1.9). Catalysed by histidinol-phosphate aminotransferase: METH_04680, METH_05450.
Step 8: L-Histidinol phosphate => L-Histidinol. Reaction R03013.
Step 9: L-Histidinol => L-Histidinal. L-Histidinol + NAD+ <=> L-Histidinal + NADH + H+ (R03012, EC 1.1.1.23). Catalysed by histidinol dehydrogenase: METH_18300.
Step 10: L-Histidinal => L-Histidine. L-Histidinal + H2O + NAD+ <=> L-Histidine + NADH + H+ (R01163, EC 1.1.1.23). Catalysed by histidinol dehydrogenase: METH_18300.

Methionine biosynthesis, aspartate => homoserine => methionine (module M00017, partly present):
Step 1: L-Aspartate => 4-Phospho-L-aspartate. Reaction R00480 (METH_05720, METH_16495), as in step 1 of module M00016.
Step 2: 4-Phospho-L-aspartate => L-Aspartate 4-semialdehyde. Reaction R02291 (METH_18600), as in step 2 of module M00016.
Step 3: L-Aspartate 4-semialdehyde => L-Homoserine. L-Homoserine + NAD+ <=> L-Aspartate 4-semialdehyde + NADH + H+ (R01773, EC 1.1.1.3). Catalysed by homoserine dehydrogenase: METH_13200. Alternatively: L-Homoserine + NADP+ <=> L-Aspartate 4-semialdehyde + NADPH + H+ (R01775, EC 1.1.1.3). Catalysed by homoserine dehydrogenase: METH_13200.
Step 4: L-Homoserine => O-Succinyl-L-homoserine. Succinyl-CoA + L-Homoserine <=> CoA + O-Succinyl-L-homoserine (R01777, EC 2.3.1.46). Catalysed by homoserine O-acetyltransferase/O-succinyltransferase: METH_16560; homoserine O-succinyltransferase/O-acetyltransferase: METH_10045.
Step 5: O-Succinyl-L-homoserine => L-Cystathionine. Reaction R03260.
Step 6: From the product of step 3: L-Homoserine => O-Phospho-L-homoserine. Reaction R01771.
Step 7: O-Phospho-L-homoserine => L-Cystathionine. Reaction R13363.
Step 8: L-Cystathionine => L-Homocysteine. L-Cystathionine + H2O <=> L-Homocysteine + Ammonia + Pyruvate (R01286, EC 4.4.1.13). Catalysed by cysteine-S-conjugate beta-lyase: METH_00660.
Step 9: L-Homocysteine => L-Methionine. 5-Methyltetrahydrofolate + L-Homocysteine <=> Tetrahydrofolate + L-Methionine (R00946, EC 2.1.1.13). Catalysed by 5-methyltetrahydrofolate--homocysteine methyltransferase: METH_08630, METH_10530.

Phenylalanine biosynthesis, chorismate => phenylpyruvate => phenylalanine (module M00024, partly present):
Step 1: Chorismate <=> Prephenate (R01715, EC 5.4.99.5). Catalysed by chorismate mutase: METH_00510.
Step 2: Prephenate => Phenylpyruvate. Prephenate <=> Phenylpyruvate + H2O + CO2 (R01373, EC 4.2.1.51). Catalysed by prephenate dehydratase: METH_02615.
Step 3: Phenylpyruvate => L-Phenylalanine. L-Phenylalanine + 2-Oxoglutarate <=> Phenylpyruvate + L-Glutamate (R00694, EC 2.6.1.1, 2.6.1.9). Catalysed by aspartate aminotransferase: METH_06345, METH_22525; aspartate aminotransferase: METH_15165; histidinol-phosphate aminotransferase: METH_04680, METH_05450.

Isoleucine biosynthesis, pyruvate => 2-oxobutanoate (module M00535, partly present):
Step 1: Pyruvate => (R)-2-Methylmalate. Reaction R07399.
Step 2: (R)-2-Methylmalate => 2-Methylmaleate. (R)-2-Methylmalate <=> 2-Methylmaleate + H2O (R03896, EC 4.2.1.35). Catalysed by 3-isopropylmalate/(R)-2-methylmalate dehydratase large subunit: METH_15390; 3-isopropylmalate/(R)-2-methylmalate dehydratase small subunit: METH_15400.
Step 3: 2-Methylmaleate => D-erythro-3-Methylmalate. 2-Methylmaleate + H2O <=> D-erythro-3-Methylmalate (R03898, EC 4.2.1.35). Catalysed by 3-isopropylmalate/(R)-2-methylmalate dehydratase large subunit: METH_15390; 3-isopropylmalate/(R)-2-methylmalate dehydratase small subunit: METH_15400.
Step 4: D-erythro-3-Methylmalate => 2-Oxobutanoate. 2-Oxobutanoate + CO2 + NADH + H+ <=> D-erythro-3-Methylmalate + NAD+ (R00994, EC 1.1.1.85). Catalysed by 3-isopropylmalate dehydrogenase: METH_15415.

Further reactions:
- N-Acetyl-L-citrulline => L-Citrulline. N-Acetyl-L-citrulline + H2O <=> Acetate + L-Citrulline (R09107, EC 3.5.1.16). Catalysed by acetylornithine deacetylase: METH_12280, METH_21815.
- L-Threonine => 2-Oxobutanoate. L-Threonine <=> 2-Oxobutanoate + Ammonia (R00996, EC 4.3.1.19). Catalysed by threonine dehydratase: METH_02150, METH_20010, METH_20950.
- L-Methionine => S-Adenosyl-L-methionine. Orthophosphate + Diphosphate + S-Adenosyl-L-methionine <=> ATP + L-Methionine + H2O (R00177, EC 2.5.1.6). Catalysed by S-adenosylmethionine synthetase: METH_15560.
- L-Cystathionine => L-Cysteine. L-Cystathionine + H2O <=> L-Cysteine + Ammonia + 2-Oxobutanoate (R01001, EC 4.4.1.1). Catalysed by cystathionine gamma-lyase: METH_21980.
- L-Arginine => L-Ornithine + Urea. L-Arginine + H2O <=> L-Ornithine + Urea (R00551, EC 3.5.3.1). Catalysed by arginase: METH_08485.
- O-Phospho-L-homoserine => L-Threonine. O-Phospho-L-homoserine + H2O <=> L-Threonine + Orthophosphate (R01466, EC 4.2.3.1). Catalysed by threonine synthase: METH_13665.
- D-Fructose 6-phosphate <=> D-Fructose 1,6-bisphosphate. ATP + D-Fructose 6-phosphate <=> ADP + D-Fructose 1,6-bisphosphate (R00756, EC 2.7.1.11). Catalysed by 6-phosphofructokinase 2: METH_23160.
- D-Fructose 1,6-bisphosphate <=> D-Glyceraldehyde 3-phosphate. D-Fructose 1,6-bisphosphate <=> Glycerone phosphate + D-Glyceraldehyde 3-phosphate (R01068, EC 4.1.2.13). Catalysed by fructose-bisphosphate aldolase, class I: METH_05485.
- Prephenate => 3-(4-Hydroxyphenyl)pyruvate. Prephenate + NAD+ <=> 3-(4-Hydroxyphenyl)pyruvate + CO2 + NADH + H+ (R01728, EC 1.3.1.12). Catalysed by cyclohexadieny/prephenate dehydrogenase: METH_04685.
- 3-(4-Hydroxyphenyl)pyruvate => L-Tyrosine. L-Tyrosine + 2-Oxoglutarate <=> 3-(4-Hydroxyphenyl)pyruvate + L-Glutamate (R00734, EC 2.6.1.1, 2.6.1.9). Catalysed by aspartate aminotransferase: METH_06345, METH_22525; aspartate aminotransferase: METH_15165; histidinol-phosphate aminotransferase: METH_04680, METH_05450.
- L-Arogenate => L-Tyrosine. L-Arogenate + NAD+ <=> L-Tyrosine + CO2 + NADH + H+ (R00732, EC 1.3.1.43). Catalysed by cyclohexadieny/prephenate dehydrogenase: METH_04685.
- L-Arogenate => L-Phenylalanine. L-Arogenate <=> L-Phenylalanine + H2O + CO2 (R00691, EC 4.2.1.51). Catalysed by prephenate dehydratase: METH_02615.
- D-Ribose 5-phosphate => 5-Phospho-alpha-D-ribose 1-diphosphate. ATP + D-Ribose 5-phosphate <=> AMP + 5-Phospho-alpha-D-ribose 1-diphosphate (R01049, EC 2.7.6.1). Catalysed by ribose-phosphate pyrophosphokinase: METH_04810, METH_22780.
- N6-(L-1,3-Dicarboxypropyl)-L-lysine => L-Lysine. N6-(L-1,3-Dicarboxypropyl)-L-lysine + NAD+ + H2O <=> L-Lysine + 2-Oxoglutarate + NADH + H+ (R00715, EC 1.5.1.7). Catalysed by saccharopine dehydrogenase (NAD+, L-lysine forming): METH_00175.
- L-Aspartate 4-semialdehyde => L-2,4-Diaminobutanoate. L-Glutamate + L-Aspartate 4-semialdehyde <=> 2-Oxoglutarate + L-2,4-Diaminobutanoate (R06977, EC 2.6.1.76). Catalysed by diaminobutyrate-2-oxoglutarate transaminase: METH_16505, METH_16905.
- Pyruvate => Oxaloacetate. ATP + Pyruvate + HCO3- <=> ADP + Orthophosphate + Oxaloacetate (R00344, EC 6.4.1.1). Catalysed by pyruvate carboxylase: METH_12600.
- 3-Methyl-2-oxobutanoic acid => alpha-Isopropylmalate. alpha-Isopropylmalate + CoA <=> Acetyl-CoA + 3-Methyl-2-oxobutanoic acid + H2O (R01213, EC 2.3.3.13). Catalysed by 2-isopropylmalate synthase: METH_01735, METH_08435.
- alpha-Isopropylmalate => (2R,3S)-3-Isopropylmalate. (2R,3S)-3-Isopropylmalate <=> alpha-Isopropylmalate (R10170, EC 4.2.1.33). Catalysed by 3-isopropylmalate/(R)-2-methylmalate dehydratase large subunit: METH_15390; 3-isopropylmalate/(R)-2-methylmalate dehydratase small subunit: METH_15400.
- (2R,3S)-3-Isopropylmalate => 4-Methyl-2-oxopentanoate. (2R,3S)-3-Isopropylmalate + NAD+ <=> 4-Methyl-2-oxopentanoate + CO2 + NADH + H+ (R10052, EC 1.1.1.85). Catalysed by 3-isopropylmalate dehydrogenase: METH_15415.
- L-Aspartate <=> Oxaloacetate. L-Aspartate + 2-Oxoglutarate <=> Oxaloacetate + L-Glutamate (R00355, EC 2.6.1.1). Catalysed by aspartate aminotransferase: METH_06345, METH_22525; aspartate aminotransferase: METH_15165.
- L-Glutamate => L-Glutamine. ATP + L-Glutamate + Ammonia <=> ADP + Orthophosphate + L-Glutamine (R00253, EC 6.3.1.2). Catalysed by glutamine synthetase: METH_03570, METH_03670, METH_06515, METH_06525, glnA (METH_08080), METH_14055, METH_16555, METH_18430.
- L-Glutamine => L-Glutamate. 2 L-Glutamate + NADP+ <=> L-Glutamine + 2-Oxoglutarate + NADPH + H+ (R00114, EC 1.4.1.13). Catalysed by glutamate synthase (NADPH) large chain: METH_20370; glutamate synthase (NADPH) small chain: METH_20360.
- L-Threonine <=> Glycine. L-Threonine <=> Glycine + Acetaldehyde (R00751, EC 4.1.2.48). Catalysed by threonine aldolase: METH_02560, METH_04830.
- Glycine <=> L-Serine. 5,10-Methylenetetrahydrofolate + Glycine + H2O <=> Tetrahydrofolate + L-Serine (R00945, EC 2.1.2.1). Catalysed by glycine hydroxymethyltransferase: METH_07080, METH_18355.
- L-Serine => Pyruvate. L-Serine <=> Pyruvate + Ammonia (R00220, EC 4.3.1.17, 4.3.1.19). Catalysed by L-serine dehydratase: METH_05550; threonine dehydratase: METH_02150, METH_20010, METH_20950.
- L-Ornithine => L-Proline. L-Ornithine <=> L-Proline + Ammonia (R00671, EC 4.3.1.12). Catalysed by ornithine cyclodeaminase: METH_08475.
- (S)-1-Pyrroline-5-carboxylate => L-Proline. L-Proline + NAD+ <=> (S)-1-Pyrroline-5-carboxylate + NADH + H+ (R01248, EC 1.5.1.2). Catalysed by pyrroline-5-carboxylate reductase: METH_05045, METH_18065.
- O-Phospho-L-serine => L-Cysteine. O-Phospho-L-serine + Hydrogen sulfide <=> L-Cysteine + Orthophosphate (R07274, EC 2.5.1.47). Catalysed by cysteine synthase: METH_10360, METH_16960.
- L-Histidinol => L-Histidine. L-Histidinol + 2 NAD+ + H2O <=> L-Histidine + 2 NADH + 2 H+ (R01158, EC 1.1.1.23). Catalysed by histidinol dehydrogenase: METH_18300.
- L-Leucine <=> 4-Methyl-2-oxopentanoate. L-Leucine + 2-Oxoglutarate <=> 4-Methyl-2-oxopentanoate + L-Glutamate (R01090, EC 2.6.1.42). Catalysed by branched-chain amino acid aminotransferase: METH_03505, METH_20515.

Modules complete in this genome:
- Valine/isoleucine biosynthesis, pyruvate => valine / 2-oxobutanoate => isoleucine (M00019)
- Serine biosynthesis, glycerate-3P => serine (M00020)
- Cysteine biosynthesis, serine => cysteine (M00021)
- Shikimate pathway, phosphoenolpyruvate + erythrose-4P => chorismate (M00022)
- Tryptophan biosynthesis, chorismate => tryptophan (M00023)
- Ornithine biosynthesis, glutamate => ornithine (M00028)
- Ectoine biosynthesis, aspartate => ectoine (M00033)
- Citrate cycle, first carbon oxidation, oxaloacetate => 2-oxoglutarate (M00010)
- Glycolysis, core module involving three-carbon compounds (M00002)
- PRPP biosynthesis, ribose-5P => PRPP (M00005)
- Pentose phosphate pathway, non-oxidative phase, fructose-6P => ribose-5P (M00007)
- Proline biosynthesis, glutamate => proline (M00015)
- Lysine biosynthesis, succinyl-DAP pathway, aspartate => lysine (M00016)
- Isoleucine biosynthesis, threonine => 2-oxobutanoate => isoleucine (M00570)
- Leucine biosynthesis, 2-oxoisovalerate => 2-oxoisocaproate (M00432)
- Arginine biosynthesis, ornithine => arginine (M00844)
